Exchange and demand reactions in Bacteroides cellulosilyticus WH2
Subsystem of EMBL GEMs Bacteroides cellulosilyticus WH2, a genome-scale metabolic model of Bacteroides cellulosilyticus WH2. It holds 152 reactions.

Boundary reactions, extracellular space, both ways: (S)-Propane-1,2-diol; D-Glucose; H2O; 2',3'-Cyclic AMP; 2',3'-Cyclic CMP; 2',3'-Cyclic GMP; 2',3'-Cyclic UMP; H+; 3,4-Dihydroxybenzoate; L-Leucine; 3 Hydroxyphenylacetic acid; 3-Methylbutanoic acid; 3-Oxoadipate; 4-Hydroxybenzoate; L-Alanine; Chloride; L-Arabinose; Alpha-L-Arabinan (3 subunits); L Arabinitol; 4-Aminobutanoate; Acetaldehyde; Acetate; Choline; Phosphate; Adenosine; Inosine; Ammonium; L-Malate; L-Asparagine; D-Alanine; L-Glutamine; Allantoin; Cys-Gly; Maltose; Maltotriose; Starch n=1200 repeat units (300 repeat units amylose, 900 repeat units amylopectin, corresponds to potatoe starch); Amylose (n=300 repeat units, alpha-1,4-glc); D Arabinose; Fe3+; L-Aspartate; Arsenite; Arsenate; Potassium; L-Proline; Cellobiose; Methanol; Butyrate (n-C4:0); Benzoate; Calcium; Choline sulfate; Citrate; Magnesium; Mn2+; Co2+; Zinc; Succinate; Formate; CO2; Cu2+; O2; L-Glutamate; Cytidine; Deoxyadenosine; Deoxyinosine; Decanoate (n-C10:0); Deoxycytidine; Deoxyguanosine; Dimethyl sulfide; Dimethyl sulfoxide; Deoxyuridine; Phosphoethanolamine KDO(2)-lipid (A); D-Galacturonate; Ethanolamine; Ethanol; H2; Fe2+; Enterochelin; Fe-enterobactin; L-Fucose; Fumarate; Sn-Glycero-3-phosphoethanolamine; D-Galactose; Galactomannan(n=4 repeat units mannose, alpha-1,4 man); Galactomannan (n=600 repeat units mannose, alpha-1,4 man); Galactomannan(n=6 repeat units mannose, alpha-1,4 man); Galactitol; Reduced glutathione; D-Glucuronate; Beta-1,3/1,4-glucan (Barley, n=6, Glc beta1->3,4 Glc); Beta-1,3/1,4-glucan (Barley, n=4, Glc beta1->3,4 Glc); Glycerol 3-phosphate; Glycolate; Glycogen (n=1500 repeat units) (glc alpha 1,4/6 glc); Glycerol; Guanosine; Oxidized glutathione; Hydrogen peroxide; Guanine; Hydrogen sulfide; 4-Hydroxyphenylacetate; Hypoxanthine; Isobutyrate; L-Isoleucine; Myo-Inositol; KDO(2)-lipid IV(A); Alpha L Arabinan; Lactose; L-alanine-D-glutamate; L-alanine-L-glutamate; L-Lactate; Laminaribiose; Laminarin (n=30 repeat units, beta -1,3 glc); L-Lyxose; Maltotetraose; Mannotetraose; Melibiose; Undecaprenyl diphosphate; Methanesulfonate; Nitrous oxide; Nitrite; Nitrate; Nitric oxide; Uridine; Undecaprenyl diphosphate galactose-rhamnose-mannose-abequose-acetyl; Octanoate (n-C8:0); Phenylacetic acid; Propionate (n-C3:0); L-Prolinylglycine; Pullulan (n=1200 repeat units, alpha-1,4 and alph-1,6 bounds); Pyruvate; Sulfate; L-Valine; Raffinose; Spermidine; Urea; L-Rhamnose; Salmochelin-S4-Fe-III; Salmochelin-S4; D-Sorbitol; Sulfur; D-tartrate; Thymidine; Toluene; Undecaprenyl phosphate; Xanthosine; Xylan (12 backbone units, 3 glcur side chain); Xylan (4 backbone units, 1 glcur side chain); Xylan (8 backbone units, 2 glcur side chain); Xylotriose; D-Xylose.
Boundary reactions, extracellular space, both ways: Xylobiose.
Boundary reactions, cytosol, leaves the system: 4-Hydroxy-benzyl alcohol.